Cherry (AsaLap/PlantGEMs): Retinol metabolism
Organism: an organism or community that the file does not name
3 reactions and 14 genes.

reaction | equation | compartment | EC | gene rule | PMID
alcohol dehydrogenase, putative | Retinol + NAD+ ⇌ Retinal + NADH + H+_c | cytosol | 1.1.-.-, 1.1.1.1, 1.1.1.1, 1.1.1.284 | mRNA:PAV01_REGINAg0076971 or mRNA:PAV01_REGINAg0052961 or mRNA:PAV05_REGINAg0247891 or mRNA:000157F_QUIVER_SUBSEQ_442272-596970_OBJg0422761 or mRNA:PAV05_REGINAg0247891 or mRNA:PAV08_REGINAg0362401 or mRNA:PAV08_REGINAg0362241 or mRNA:PAV08_REGINAg0394911 or mRNA:PAV05_REGINAg0247891 or mRNA:PAV08_REGINAg0362401 or mRNA:PAV08_REGINAg0362241 or mRNA:PAV08_REGINAg0362471 or mRNA:PAV08_REGINAg0362431 or mRNA:PAV08_REGINAg0362441 or mRNA:PAV08_REGINAg0394251 or mRNA:PAV08_REGINAg0394911 or mRNA:000157F_QUIVER_SUBSEQ_442272-596970_OBJg0422761 or mRNA:PAV05_REGINAg0247891 or mRNA:PAV08_REGINAg0393991 or mRNA:PAV04_REGINAg0185571 or mRNA:PAV01_REGINAg0052961 or mRNA:PAV01_REGINAg0076971 or mRNA:PAV05_REGINAg0247891 or mRNA:PAV01_REGINAg0076771 or mRNA:PAV08_REGINAg0394911 or mRNA:PAV08_REGINAg0362401 or mRNA:PAV08_REGINAg0362241 or mRNA:PAV08_REGINAg0362471 or mRNA:PAV08_REGINAg0394251 or mRNA:PAV08_REGINAg0362441 or mRNA:PAV08_REGINAg0362431 or mRNA:000157F_QUIVER_SUBSEQ_442272-596970_OBJg0422761 or mRNA:PAV05_REGINAg0247891 | -
short-chain dehydrogenase/reductase (SDR) family protein | Retinol + NADP+ ⇌ Retinal + NADPH + H+_c | cytosol | 1.1.-.- | mRNA:PAV04_REGINAg0185571 | -
short-chain dehydrogenase/reductase (SDR) family protein | 9-cis-Retinol + NADP+ ⇌ 9-cis-Retinal + NADPH + H+_c | cytosol | 1.1.-.- | mRNA:PAV04_REGINAg0185571 | -